One subsystem of AGORA2 Escherichia coli PA42, a genome-scale metabolic model of Escherichia coli PA42, version 2.01: 20 reactions and 22 genes.

- 5 Methyltetrahydropteroyltri L glutamate + S-Adenosyl-L-homocysteine + proton <-> S-Adenosyl-L-methionine + Tetrahydropteroyltri L glutamate in the cytosol. Methyltransferase (EC 2.1.1.-), encoded by ECPA42_RS02170. MetaNetX MNXR29256.
- S-Adenosyl-L-homocysteine + Water <-> Adenine + S-Ribosyl-L-homocysteine in the cytosol. S-adenosylhomocysteine nucleosidase reversible (EC 3.2.2.9), encoded by ECPA42_RS23495 and ECPA42_RS23495. MetaNetX MNXR579.
- S-Ribosyl-L-homocysteine -> 4,5-dihydroxy-2,3-pentanedione + L-homocysteine in the cytosol. S-ribosylhomocysteine cleavage enzyme (EC 4.4.1.21), encoded by ECPA42_RS08055. MetaNetX MNXR4623.
- L-homocysteine + L-serine -> L-cystathionine + Water in the cytosol. Cystathionine Beta-Synthase (EC 4.2.1.22), encoded by 1005510.3.3396_5.peg or 1005510.3.3403_7.peg. Rhea 10115; KEGG R01290; MetaNetX MNXR97019.
- L-cystathionine + Water -> L-homocysteine + Ammonium + Pyruvate in the cytosol. cystathionine b-lyase (EC 4.4.1.8), encoded by ECPA42_RS06395. MetaNetX MNXR93712.
- 5-Methyltetrahydrofolate + L-homocysteine -> proton + L-methionine + 5,6,7,8-Tetrahydrofolate in the cytosol. Methionine Synthase (EC 2.1.1.13), encoded by 1005510.3.5104.peg. Rhea 11175; KEGG R00946; MetaNetX MNXR101481.
- ATP + Water + L-methionine -> S-Adenosyl-L-methionine + hydrogenphosphate + Diphosphate in the cytosol. Methionine Adenosyltransferase (EC 2.5.1.6), encoded by ECPA42_RS06725. Rhea 21083; KEGG R00177; MetaNetX MNXR101407.
- L-Methionine Sulfoxide + Reduced thioredoxin <-> Water + L-methionine + Oxidized thioredoxin in the cytosol. L-methionine-S-oxide reductase, reversible (EC 1.8.4.13, 1.8.4.14), encoded by ECPA42_RS00220. MetaNetX MNXR83306.
- O-Acetyl-L-serine + Reduced thioredoxin + thiosulfate(2-) <-> Acetate + L-cysteine + proton + Sulfite + Oxidized thioredoxin in the cytosol. cysteine synthase (Thiosulfate) (EC 2.5.1.47), encoded by ECPA42_RS09245. MetaNetX MNXR82091.
- L-cysteine + Water -> Hydrogen sulfide + Ammonium + Pyruvate in the cytosol. Cysteine Desulfhydrase (EC 4.4.1.1), encoded by ECPA42_RS06395. MetaNetX MNXR82085.
- O-Acetyl-L-serine + Hydrogen sulfide -> Acetate + L-cysteine + proton in the cytosol. cysteine synthase (EC 2.5.1.47), encoded by 1005510.3.3396_5.peg or 1005510.3.3403_7.peg. MetaNetX MNXR30965.
- O-Acetyl-L-homoserine + L-cysteine -> Acetate + L-cystathionine + proton in the cytosol. O-Acetyl-L-homoserine succinate-lyase (adding cysteine) (EC 2.5.1.48), encoded by 1005510.3.5033.peg. MetaNetX MNXR79604.
- L-cysteine + O-Succinyl-L-homoserine <-> L-cystathionine + proton + Succinate in the cytosol. O-succinylhomoserine lyase reversible (EC 4.2.99.9), encoded by ECPA42_RS01615. MetaNetX MNXR15065.
- Water + O-Succinyl-L-homoserine <-> 2-Oxobutanoate + proton + Ammonium + Succinate in the cytosol. O-succinylhomoserine lyase (elimination), reversible (EC 4.2.99.9), encoded by ECPA42_RS01615. MetaNetX MNXR84197.
- 5 Methyltetrahydropteroyltri L glutamate + L-homocysteine -> L-methionine + Tetrahydropteroyltri L glutamate in the cytosol. 5 methyltetrahydropteroyltriglutamate homocysteine S methyltransferase (EC 2.1.1.14), encoded by 1005510.3.4911_18.peg. MetaNetX MNXR7613.
- L-homoserine + Succinyl-CoA -> Coenzyme A + O-Succinyl-L-homoserine in the cytosol. homoserine O-succinyltransferase (EC 2.3.1.46), encoded by 1005510.3.5098.peg. MetaNetX MNXR3051.
- Phosphoadenosine phosphosulfate + Reduced thioredoxin -> 2 proton + adenosine 3,5-bismonophosphate(4-) + Sulfite + Oxidized thioredoxin in the cytosol. RE3009C, encoded by ECPA42_RS07690 and unknown gene. MetaNetX MNXR83571.
- Acetyl-CoA + L-serine -> O-Acetyl-L-serine + Coenzyme A in the cytosol. Serine acetyltransferase (EC 2.3.1.30), encoded by 1005510.3.2749_1.peg or 1005510.3.4648_1.peg or 1005510.3.667_4.peg. MetaNetX MNXR4808.
- 2-keto-4-methylthiobutyrate + L-glutamate -> 2-Oxoglutarate + L-methionine in the cytosol. 2-keto-4-methylthiobutyrate transamination (EC 2.6.1.5, 2.6.1.57), encoded by ECPA42_RS21190. KEGG R07396; MetaNetX MNXR95923.
- L-serine -> Ammonium + Pyruvate in the cytosol. L-Serine Ammonia-Lyase Ec:4.3.1.17, encoded by (ECPA42_RS07500 or ECPA42_RS12870 or ECPA42_RS05890) and (ECPA42_RS07500 or ECPA42_RS12870 or ECPA42_RS05890). MetaNetX MNXR84190.

Genes: ECPA42_RS02170, ECPA42_RS23495, ECPA42_RS06395, 1005510.3.3396_5.peg, 1005510.3.3403_7.peg, ECPA42_RS09245, 1005510.3.5098.peg, ECPA42_RS06725, 1005510.3.5033.peg, 1005510.3.5104.peg, ECPA42_RS00220, 1005510.3.4911_18.peg, ECPA42_RS07690, ECPA42_RS08055, 1005510.3.2749_1.peg, 1005510.3.4648_1.peg, 1005510.3.667_4.peg, ECPA42_RS01615, ECPA42_RS21190, ECPA42_RS07500, ECPA42_RS12870, ECPA42_RS05890

Subsystem: Methionine and cysteine metabolism